Path2Models BMID000000142258: genome-scale metabolic model of Thermoanaerobacterium thermosaccharolyticum M0795
Generated automatically from KEGG and MetaCyc with the SuBliMinaL Toolbox for the Path2Models project (PMID 24180668). The file also holds 831 placeholder transport steps without genes, one for each metabolite, which are not listed.

The model has 797 reactions, 1604 metabolites and 475 genes. Metabolites by compartment: intracellular 786, extracellular 785, biomass 33.
The model assigns no subsystems; reactions are grouped by the KEGG pathway of their KEGG reaction, so a group may be only a fragment of its pathway. Arrows are two-way because the pipeline did not curate directions.

Subsystems (reactions, genes):
- Purine metabolism: 80, 49
- Pyrimidine metabolism: 69, 42
- Amino sugar and nucleotide sugar metabolism: 42, 44
- Fatty acid biosynthesis: 42, 8
- Glycolysis / Gluconeogenesis: 37, 41
- Arginine and proline metabolism: 34, 24
- Cysteine and methionine metabolism: 30, 25
- Phenylalanine, tyrosine and tryptophan biosynthesis: 29, 20
- Galactose metabolism: 28, 25
- Alanine, aspartate and glutamate metabolism: 27, 22
- Pyruvate metabolism: 25, 29
- Aminoacyl-tRNA biosynthesis: 25, 26
- Porphyrin and chlorophyll metabolism: 24, 16
- Valine, leucine and isoleucine biosynthesis: 23, 10
- Pentose phosphate pathway: 22, 27
- Fructose and mannose metabolism: 20, 24
- Starch and sucrose metabolism: 20, 18
- Glycine, serine and threonine metabolism: 19, 22
- Carbon fixation pathways in prokaryotes: 18, 28
- Pantothenate and CoA biosynthesis: 18, 13
- Methane metabolism: 17, 25
- Pentose and glucuronate interconversions: 17, 16
- Terpenoid backbone biosynthesis: 17, 14
- Citrate cycle (TCA cycle): 16, 17
- One carbon pool by folate: 16, 9
- Lysine biosynthesis: 16, 16
- Nicotinate and nicotinamide metabolism: 16, 10
- Carbon fixation in photosynthetic organisms: 15, 21
- Peptidoglycan biosynthesis: 14, 12
- Nitrogen metabolism: 13, 16
- Reactions with no subsystem: 13, 25
- Folate biosynthesis: 13, 6
- Histidine metabolism: 12, 11
- Glycerophospholipid metabolism: 12, 12
- Valine, leucine and isoleucine degradation: 11, 9
- Glyoxylate and dicarboxylate metabolism: 11, 12
- Butanoate metabolism: 11, 11
- Thiamine metabolism: 11, 10
- Selenocompound metabolism: 10, 11
- Sulfur metabolism: 9, 7
- Riboflavin metabolism: 9, 5
- Biotin metabolism: 9, 6
- Propanoate metabolism: 8, 11
- Glycerolipid metabolism: 8, 11
- Cyanoamino acid metabolism: 8, 5
- Phenylalanine metabolism: 8, 6
- Tryptophan metabolism: 7, 5
- Ubiquinone and other terpenoid-quinone biosynthesis: 7, 6
- Tyrosine metabolism: 7, 6
- Glutathione metabolism: 6, 4
- Biosynthesis of unsaturated fatty acids: 6, 6
- Fatty acid degradation: 6, 6
- D-Glutamine and D-glutamate metabolism: 6, 7
- Benzoate degradation: 4, 4
- Taurine and hypotaurine metabolism: 4, 6
- C5-Branched dibasic acid metabolism: 4, 5
- Ascorbate and aldarate metabolism: 3, 4
- Lysine degradation: 3, 3
- Glucosinolate biosynthesis: 3, 1
- beta-Alanine metabolism: 3, 3
- Streptomycin biosynthesis: 3, 5
- Chloroalkane and chloroalkene degradation: 3, 10
- Aminobenzoate degradation: 3, 3
- Fatty acid elongation: 2, 2
- Novobiocin biosynthesis: 2, 3
- Isoquinoline alkaloid biosynthesis: 2, 2
- Tropane, piperidine and pyridine alkaloid biosynthesis: 2, 2
- Styrene degradation: 2, 1
- Xylene degradation: 2, 2
- Phosphonate and phosphinate metabolism: 2, 2
- D-Alanine metabolism: 2, 2
- Lipopolysaccharide biosynthesis: 2, 1
- Naphthalene degradation: 2, 2
- Vitamin B6 metabolism: 2, 3
- Lipoic acid metabolism: 2, 1
- Glycosaminoglycan degradation: 2, 1
- Inositol phosphate metabolism: 1, 1
- Synthesis and degradation of ketone bodies: 1, 1
- Caprolactam degradation: 1, 1
- Dioxin degradation: 1, 1
- Benzoxazinoid biosynthesis: 1, 1
- Butirosin and neomycin biosynthesis: 1, 3
- Polyketide sugar unit biosynthesis: 1, 1
- Zeatin biosynthesis: 1, 1
- N-Glycan biosynthesis: 1, 1
- Phenylpropanoid biosynthesis: 1, 1
- Biosynthesis of ansamycins: 1, 5
- Nitrotoluene degradation: 1, 1

Biomass reaction BIOMASS_REACTION: glycine + L-tyrosine zwitterion + L-aspartate(1-) + L-lysinium(1+) + L-threonine zwitterion + L-isoleucine zwitterion + L-leucine zwitterion + L-valine zwitterion + L-argininium(1+) + L-asparagine zwitterion + glutamate(1-) + L-glutamine zwitterion + L-proline + L-histidine zwitterion + L-alanine zwitterion + L-serine + L-cysteine zwitterion + L-methionine zwitterion + L-phenylalanine + L-tryptophan zwitterion + AMP + GMP(3-) + CMP + UMP(2-) + dAMP + dGMP(2-) + dCMP(2-) + dTMP + glycogen + ATP => ADP + phosphate + biomass